One subsystem of Pseudomonas_SEED_model (YongNie-PKU/GSMM-models), a genome-scale metabolic model of an organism or community that the file does not name: 15 reactions and 14 genes.
The model file names no subsystems; reactions are grouped by the subsystem or pathway that their identifiers have in BiGG, VMH, KEGG or MetaCyc, so a group may be only a fragment of its pathway.

1. chorismate:L-glutamine aminotransferase, EC 2.6.1.85
   L-Glutamine + Chorismate ⇌ L-Glutamate + ADC  (cytosol_0)
   Genes: QKJ34036.1 or QKJ34036.1 or QKJ35085.1

2. 7,8-dihydropteroate:L-glutamate ligase (ADP-forming), EC 6.3.2.12, 6.3.2.17
   ATP + L-Glutamate + Dihydropteroate → ADP + Phosphate + H+ + Dihydrofolate  (cytosol_0)
   Genes: QKJ35189.1 and QKJ35189.1

3. Tetrahydrofolate:L-glutamate gamma-ligase (ADP-forming), EC 6.3.2.17
   ATP + L-Glutamate + Tetrahydrofolate → ADP + Phosphate + H+ + THF-L-glutamate  (cytosol_0)
   Genes: QKJ35189.1 and QKJ35189.1

4. 4-amino-4-deoxychorismate pyruvate-lyase, EC 4.1.3.38
   ADC → Pyruvate + H+ + ABEE  (cytosol_0)
   Genes: QKJ35007.1

5. 2 amino 4 hydroxy 6 hydroxymethyl 7 8 dihydropteridine diphosphate 4 aminobenzoate 2 amino 4 hydroxydihydropteridine 6 methenyltransferase, EC 2.5.1.15
   ABEE + 2-Amino-4-hydroxy-6-hydroxymethyl-7-8-dihydropteridinediphosphate → PPi + H+ + Dihydropteroate  (cytosol_0)
   Genes: QKJ34265.1 or QKJ36946.1

6. 2 amino 4 hydroxy 6 hydroxymethyl 7 8 dihydropteridine 4 aminobenzoate 2 amino 4 hydroxydihydropteridine 6 methenyltransferase, EC 2.5.1.15
   ABEE + 6-hydroxymethyl dihydropterin ⇌ H2O + Dihydropteroate  (cytosol_0)
   Genes: QKJ34265.1 or QKJ36946.1

7. GTP 8 9 hydrolase, EC 3.5.4.16
   H2O + GTP → Formamidopyrimidine nucleoside triphosphate  (cytosol_0)
   Genes: QKJ34374.1 or QKJ34884.1 or QKJ33606.1

8. formamidopyrimidine nucleoside triphosphate amidohydrolase, EC 3.5.4.16
   H2O + Formamidopyrimidine nucleoside triphosphate ⇌ Formate + H+ + 2,5-Diaminopyrimidine nucleoside triphosphate  (cytosol_0)
   Genes: QKJ34884.1 or QKJ34374.1 or QKJ33606.1

9. 2 5 Diaminopyrimidine nucleoside triphosphate mutase, EC 3.5.4.16
   2,5-Diaminopyrimidine nucleoside triphosphate ⇌ 2,5-Diamino-6-(5'-triphosphoryl-3',4'-trihydroxy-2'-oxopentyl)- amino-4-oxopyrimidine  (cytosol_0)
   Genes: QKJ34374.1 or QKJ34884.1 or QKJ33606.1

10. 2 Amino 4 hydroxy 6 erythro 1 2 3 trihydroxypropyl dihydropteridine triphosphate hydrolase, EC 3.5.4.16
   2,5-Diamino-6-(5'-triphosphoryl-3',4'-trihydroxy-2'-oxopentyl)- amino-4-oxopyrimidine → H2O + 7,8-Dihydroneopterin 3'-triphosphate  (cytosol_0)
   Genes: QKJ34884.1 or QKJ34374.1 or QKJ33606.1

11. 2 Amino 4 hydroxy 6 erythro 1 2 3 trihydroxypropyl dihydropteridine triphosphate phosphohydrolase alkaline optimum, EC 3.1.3.1
   3 H2O + 7,8-Dihydroneopterin 3'-triphosphate → 3 Phosphate + 3 H+ + Dihydroneopterin  (cytosol_0)
   Genes: QKJ34879.1

12. 2 amino 4 hydroxy 6 D erythro 1 2 3 trihydroxypropyl 7 8 dihydropteridine glycolaldehyde lyase, EC 4.1.2.25
   Dihydroneopterin ⇌ Glycolaldehyde + 6-hydroxymethyl dihydropterin  (cytosol_0)
   Genes: QKJ34008.1

13. ATP 2 amino 4 hydroxy 6 hydroxymethyl 7 8 dihydropteridine 6 pyrophosphotransferase, EC 2.7.6.3
   ATP + 6-hydroxymethyl dihydropterin ⇌ AMP + H+ + 2-Amino-4-hydroxy-6-hydroxymethyl-7-8-dihydropteridinediphosphate  (cytosol_0)
   Genes: QKJ37794.1 or QKJ34009.1

14. 5 6 7 8 tetrahydrobiopterin NAD plus oxidoreductase, EC 1.5.1.34, 1.6.99.7
   NADH + H+ + Dihydrobiopterin ⇌ NAD + Tetrahydrobiopterin  (cytosol_0)
   Genes: ENSB:HLq8z8Qve2lx1f8

15. 5 6 7 8 tetrahydrobiopterin NADP plus oxidoreductase, EC 1.5.1.34
   NADPH + H+ + Dihydrobiopterin ⇌ NADP + Tetrahydrobiopterin  (cytosol_0)
   Genes: ENSB:HLq8z8Qve2lx1f8

Subsystem: Folate biosynthesis